One subsystem of Lactobacillus hokkaidonensis JCM 18461 (Tjmoutinho/Lactobacillus), a genome-scale metabolic model of Paucilactobacillus hokkaidonensis JCM 18461: 3 reactions and 8 genes.
The model file names no subsystems; reactions are grouped by the subsystem or pathway that their identifiers have in BiGG, VMH, KEGG or MetaCyc, so a group may be only a fragment of its pathway.

1. 1D-myo-Inositol 3-phosphate phosphohydrolase, EC 3.1.3.25
   H2O + Inositol 3-phosphate -> Phosphate + L-Inositol  (cytosol)
   Genes: 1291742_._4_._peg_._1384

2. ATP:streptomycin 6-phosphotransferase, EC 2.7.1.72
   ATP + Streptomycin <-> ADP + Streptomycin 6-phosphate  (cytosol)
   Genes: 1291742_._4_._peg_._1833 or 1291742_._4_._peg_._1834 or 1291742_._4_._peg_._501 or 1291742_._4_._peg_._502 or 1291742_._4_._peg_._503

3. ATP:D-glucose 6-phosphotransferase, EC 2.7.1.1, 2.7.1.2
   ATP + D-Glucose <-> ADP + H+ + D-glucose-6-phosphate  (cytosol)
   Genes: 1291742_._4_._peg_._3059 or 1291742_._4_._peg_._3060

Genes: 1291742_._4_._peg_._1384, 1291742_._4_._peg_._1833, 1291742_._4_._peg_._1834, 1291742_._4_._peg_._501, 1291742_._4_._peg_._502, 1291742_._4_._peg_._503, 1291742_._4_._peg_._3059, 1291742_._4_._peg_._3060

Subsystem: Streptomycin biosynthesis